One subsystem of Lactobacillus salivarius cp400 (Tjmoutinho/Lactobacillus), a genome-scale metabolic model of Ligilactobacillus salivarius cp400: 7 reactions and 8 genes.
The model file names no subsystems; reactions are grouped by the subsystem or pathway that their identifiers have in BiGG, VMH, KEGG or MetaCyc, so a group may be only a fragment of its pathway.

1. dTTP:alpha-D-glucose-1-phosphate thymidylyltransferase, EC 2.7.7.24
   Glucose-1-phosphate + TTP ⇌ PPi + dTDPglucose  (cytosol)
   Genes: 1273133_._3_._peg_._1004

2. dTDPglucose 4,6-hydro-lyase, EC 4.2.1.46
   dTDPglucose → H2O + dTDP-4-oxo-6-deoxy-D-glucose  (cytosol)
   Genes: 1273133_._3_._peg_._1002

3. dTDP-4-dehydro-6-deoxy-D-glucose 3,5-epimerase, EC 5.1.3.13
   dTDP-4-oxo-6-deoxy-D-glucose ⇌ dTDP-4-oxo-L-rhamnose  (cytosol)
   Genes: 1273133_._3_._peg_._1003

4. dTDP-6-deoxy-L-mannose:NADP+ 4-oxidoreductase, EC 1.1.1.133
   NADP + dTDP-rhamnose ⇌ NADPH + H+ + dTDP-4-oxo-L-rhamnose  (cytosol)
   Genes: 1273133_._3_._peg_._1001 or 1273133_._3_._peg_._1001

5. 1D-myo-Inositol 3-phosphate phosphohydrolase, EC 3.1.3.25
   H2O + Inositol 3-phosphate → Phosphate + L-Inositol  (cytosol)
   Genes: 1273133_._3_._peg_._1084

6. ATP:streptomycin 6-phosphotransferase, EC 2.7.1.72
   ATP + Streptomycin ⇌ ADP + Streptomycin 6-phosphate  (cytosol)
   Genes: 1273133_._3_._peg_._1966 or 1273133_._3_._peg_._456

7. ATP:D-glucose 6-phosphotransferase, EC 2.7.1.1, 2.7.1.2
   ATP + D-Glucose ⇌ ADP + H+ + D-glucose-6-phosphate  (cytosol)
   Genes: 1273133_._3_._peg_._370

Genes: 1273133_._3_._peg_._1003, 1273133_._3_._peg_._1002, 1273133_._3_._peg_._1004, 1273133_._3_._peg_._1084, 1273133_._3_._peg_._1966, 1273133_._3_._peg_._456, 1273133_._3_._peg_._370, 1273133_._3_._peg_._1001

Subsystem: Streptomycin biosynthesis